filtered-Reactions.tbl (DriesClose/Validation-PaRMMoSaHN): even iso-branched-chain fatty acid biosynthesis
Organism: an organism or community that the file does not name
10 reactions and 3 genes.

- 2-Oxoglutarate + L-Leucine <-> L-Glutamate + 4MOP in the cytosol. L-Leucine:2-oxoglutarate aminotransferase (EC 2.6.1.42), encoded by BPNJPA_04765.
- 2-Oxoglutarate + L-Valine <-> L-Glutamate + 3-Methyl-2-oxobutanoate in the cytosol. L-Valine:2-oxoglutarate aminotransferase (EC 2.6.1.42), encoded by BPNJPA_04765.
- 2-Oxoglutarate + L-Isoleucine <-> L-Glutamate + 3MOP in the cytosol. L-Isoleucine:2-oxoglutarate aminotransferase (EC 2.6.1.42), encoded by BPNJPA_04765.
- H+ + Octanoyl-ACP + Malonyl-acyl-carrierprotein- -> CO2 + 3-oxodecanoyl-acp + ACP in the cytosol. Octanoyl-[acyl-carrier protein]:malonyl-[acyl-carrier-protein] C-acyltransferase (decarboxylating) (EC 2.3.1.179, 2.3.1.41), encoded by BPNJPA_01105 or BPNJPA_01130.
- H+ + Malonyl-acyl-carrierprotein- + Myristoyl-ACP -> CO2 + ACP + 3-oxohexadecanoyl-acp in the cytosol. Tetradecanoyl-[acyl-carrier protein]:malonyl-[acyl-carrier-protein] C-acyltransferase (decarboxylating) (EC 2.3.1.179, 2.3.1.41), encoded by BPNJPA_01105 or BPNJPA_01130.
- H+ + Malonyl-acyl-carrierprotein- + Dodecanoyl-ACP -> CO2 + ACP + 3-oxotetradecanoyl-acp in the cytosol. dodecanoyl-[acyl-carrier-protein]:malonyl-[acyl-carrier-protein] C-acyltransferase (decarboxylating) (EC 2.3.1.179, 2.3.1.41), encoded by BPNJPA_01105 or BPNJPA_01130.
- H+ + Malonyl-acyl-carrierprotein- + Butyryl-ACP -> CO2 + ACP + 3-Oxohexanoyl-[acp] in the cytosol. butyryl-[acyl-carrier protein]:malonyl-[acyl-carrier-protein] C-acyltransferase (decarboxylating) (EC 2.3.1.179, 2.3.1.41), encoded by BPNJPA_01105 or BPNJPA_01130.
- H+ + Malonyl-acyl-carrierprotein- + Acetyl-ACP -> CO2 + ACP + Acetoacetyl-ACP in the cytosol. Acyl-[acyl-carrier-protein]:malonyl-[acyl-carrier-protein] C-acyltransferase (decarboxylating) (EC 2.3.1.179, 2.3.1.41), encoded by BPNJPA_01105 or BPNJPA_01130.
- H+ + Malonyl-acyl-carrierprotein- + Decanoyl-ACP -> CO2 + ACP + 3-oxododecanoyl-acp in the cytosol. Decanoyl-[acyl-carrier protein]:malonyl-[acyl-carrier-protein] C-acyltransferase (decarboxylating) (EC 2.3.1.179, 2.3.1.41), encoded by BPNJPA_01105 or BPNJPA_01130.
- H+ + Malonyl-acyl-carrierprotein- + Hexanoyl-ACP -> CO2 + ACP + 3-oxooctanoyl-acp in the cytosol. hexanoyl-[acyl-carrier protein]:malonyl-[acyl-carrier-protein] C-acyltransferase (decarboxylating) (EC 2.3.1.179, 2.3.1.41), encoded by BPNJPA_01105 or BPNJPA_01130.

Genes: BPNJPA_04765, BPNJPA_01105, BPNJPA_01130